A KEGG organism pathway
Organism: Arthrobacter zhangbolii (Prokaryotes > Bacteria > Actinomycetota > Arthrobacter)
Derived from the reference map by orthology, which does not show that the pathway is active here.
Only part of this genome's gene assignments is listed here. (part 2 of 2)

## Further reactions
  D-Fructose 6-phosphate <=> D-Mannose 6-phosphate. D-Mannose 6-phosphate <=> D-Fructose 6-phosphate (R00772, EC 5.3.1.8). Catalysed by mannose-6-phosphate isomerase: MUK71_07965.
  Anthraniloyl-CoA <=> 2-Methylquinolin-4-ol. Anthraniloyl-CoA + 2 Malonyl-CoA <=> 2-Methylquinolin-4-ol + 3 CO2 + 3 CoA (R12049, EC 2.3.1.-). Catalysed by acyl carrier protein: MUK71_10270.
  Indoleglycerol phosphate <=> Indole. Indoleglycerol phosphate <=> Indole + D-Glyceraldehyde 3-phosphate (R02340, EC 4.2.1.20). Catalysed by tryptophan synthase alpha chain: trpA; tryptophan synthase beta chain: trpB.
  L-Methionine <=> S-Adenosyl-L-methionine. Orthophosphate + Diphosphate + S-Adenosyl-L-methionine <=> ATP + L-Methionine + H2O (R00177, EC 2.5.1.6). Catalysed by S-adenosylmethionine synthetase: metK (MUK71_09270).
  Prephenate <=> Phenylpyruvate. Prephenate <=> Phenylpyruvate + H2O + CO2 (R01373, EC 4.2.1.51). Catalysed by prephenate dehydratase: pheA (MUK71_00395).
  Phenylpyruvate <=> L-Phenylalanine. L-Phenylalanine + 2-Oxoglutarate <=> Phenylpyruvate + L-Glutamate (R00694, EC 2.6.1.1, 2.6.1.9). Catalysed by aspartate aminotransferase: MUK71_12885; histidinol-phosphate aminotransferase: MUK71_06150, MUK71_15555.
  L-Arogenate <=> L-Phenylalanine. L-Arogenate <=> L-Phenylalanine + H2O + CO2 (R00691, EC 4.2.1.51). Catalysed by prephenate dehydratase: pheA.
  trans,trans-Farnesyl diphosphate <=> di-trans,poly-cis-Undecaprenyl diphosphate. trans,trans-Farnesyl diphosphate + 8 Isopentenyl diphosphate <=> di-trans,poly-cis-Undecaprenyl diphosphate + 8 Diphosphate (R06447, EC 2.5.1.31). Catalysed by undecaprenyl diphosphate synthase: MUK71_09080.
  Acetyl-CoA <=> Malonyl-CoA. ATP + Acetyl-CoA + HCO3- <=> ADP + Orthophosphate + Malonyl-CoA (R00742, EC 6.4.1.2). Catalysed by acetyl-CoA/propionyl-CoA/long-chain acyl-CoA carboxylase, biotin carboxylase, biotin carboxyl carrier protein: MUK71_05345.
  Acetaldehyde <=> Acetate. Acetaldehyde + NAD+ + H2O <=> Acetate + NADH + H+ (R00710, EC 1.2.1.3). Catalysed by aldehyde dehydrogenase (NAD+): MUK71_00340.
  Acetate <=> Acetyl-CoA. ATP + Acetate + CoA <=> AMP + Diphosphate + Acetyl-CoA (R00235, EC 6.2.1.1). Catalysed by acetyl-CoA synthetase: acs (MUK71_00950), MUK71_14520.
  Propanoyl-CoA + Acetyl-CoA <=> 2-Methylacetoacetyl-CoA. Propanoyl-CoA + Acetyl-CoA <=> CoA + 2-Methylacetoacetyl-CoA (R00927, EC 2.3.1.16). Catalysed by acetyl-CoA acyltransferase: MUK71_07135.
  cis-beta-D-Glucosyl-2-hydroxycinnamate <=> cis-2-Hydroxycinnamate. cis-beta-D-Glucosyl-2-hydroxycinnamate + H2O <=> cis-2-Hydroxycinnamate + D-Glucose (R04998, EC 3.2.1.21). Catalysed by beta-glucosidase: MUK71_13490.
  L-Aspartate <=> Oxaloacetate. L-Aspartate + 2-Oxoglutarate <=> Oxaloacetate + L-Glutamate (R00355, EC 2.6.1.1). Catalysed by aspartate aminotransferase: MUK71_12885.
  Phosphoenolpyruvate + Glycerone <=> Pyruvate + Glycerone phosphate (R01012, EC 2.7.1.121). Catalysed by phosphoenolpyruvate---glycerone phosphotransferase subunit DhaK: dhaK (MUK71_00540).
  Pyruvate <=> Phosphoenolpyruvate. ATP + Pyruvate <=> ADP + Phosphoenolpyruvate (R00200, EC 2.7.1.40). Catalysed by pyruvate kinase: pyk (MUK71_07780).
  Pyruvate <=> Acetyl-CoA. Pyruvate + CoA + NAD+ <=> Acetyl-CoA + CO2 + NADH + H+ (R00209, EC 1.2.1.104). Catalysed by pyruvate dehydrogenase E1 component: aceE (MUK71_10250); dihydrolipoyl dehydrogenase: lpdA; pyruvate dehydrogenase E2 component (dihydrolipoyllysine-residue acetyltransferase): sucB (MUK71_06915).
  Oxaloacetate <=> Phosphoenolpyruvate. GTP + Oxaloacetate <=> GDP + Phosphoenolpyruvate + CO2 (R00431, EC 4.1.1.32). Catalysed by phosphoenolpyruvate carboxykinase (GTP): MUK71_02060.
  Oxaloacetate <=> Phosphoenolpyruvate. ITP + Oxaloacetate <=> IDP + Phosphoenolpyruvate + CO2 (R00726, EC 4.1.1.32). Catalysed by phosphoenolpyruvate carboxykinase (GTP): MUK71_02060.
  L-Tyrosine <=> 3-(4-Hydroxyphenyl)pyruvate. L-Tyrosine + 2-Oxoglutarate <=> 3-(4-Hydroxyphenyl)pyruvate + L-Glutamate (R00734, EC 2.6.1.1, 2.6.1.9). Catalysed by aspartate aminotransferase: MUK71_12885; histidinol-phosphate aminotransferase: MUK71_06150, MUK71_15555.
  Isopentenyl diphosphate + Geranyl diphosphate <=> 2-cis,6-trans-Farnesyl diphosphate. Geranyl diphosphate + Isopentenyl diphosphate <=> 2-cis,6-trans-Farnesyl diphosphate + Diphosphate (R08528, EC 2.5.1.68). Catalysed by short-chain Z-isoprenyl diphosphate synthase: MUK71_04845.
  Dimethylallyl diphosphate <=> tRNA containing 6-isopentenyladenosine. Dimethylallyl diphosphate + tRNA adenine <=> Diphosphate + tRNA containing 6-isopentenyladenosine (R01122, EC 2.5.1.75). Catalysed by tRNA dimethylallyltransferase: miaA (MUK71_06115).
  Dimethylallyl diphosphate <=> 1-Hydroxy-2-methyl-2-butenyl 4-diphosphate. Dimethylallyl diphosphate + 2 Oxidized ferredoxin + H2O <=> 1-Hydroxy-2-methyl-2-butenyl 4-diphosphate + 2 Reduced ferredoxin + 2 H+ (R08210, EC 1.17.7.4). Catalysed by 4-hydroxy-3-methylbut-2-en-1-yl diphosphate reductase: MUK71_12235.
  L-Valine <=> 3-Methyl-2-oxobutanoic acid. L-Valine + Pyruvate <=> 3-Methyl-2-oxobutanoic acid + L-Alanine (R01215, EC 2.6.1.66). Catalysed by alanine-synthesizing transaminase: MUK71_12255.
  2-Oxoglutarate <=> Succinyl-CoA. 2-Oxoglutarate + CoA + NAD+ <=> Succinyl-CoA + CO2 + NADH + H+ (R08549, EC 1.2.1.105). Catalysed by dihydrolipoyl dehydrogenase: lpdA; multifunctional 2-oxoglutarate metabolism enzyme: MUK71_11360.
  L-Glutamate <=> 2-Oxoglutarate. 2 L-Glutamate + NADP+ <=> L-Glutamine + 2-Oxoglutarate + NADPH + H+ (R00114, EC 1.4.1.13). Catalysed by glutamate synthase (NADPH) large chain: gltB (MUK71_07745); glutamate synthase (NADPH) small chain: MUK71_07750.
  L-Glutamate <=> L-Glutamyl 5-phosphate. ATP + L-Glutamate <=> ADP + L-Glutamyl 5-phosphate (R00239, EC 2.7.2.11). Catalysed by glutamate 5-kinase: proB (MUK71_09920).
  L-Glutamate <=> N-Acetyl-L-glutamate. Acetyl-CoA + L-Glutamate <=> CoA + N-Acetyl-L-glutamate (R00259, EC 2.3.1.1). Catalysed by amino-acid N-acetyltransferase: MUK71_00530; glutamate N-acetyltransferase / amino-acid N-acetyltransferase: argJ (MUK71_06255).
  N-Acetyl-L-glutamate <=> N-Acetyl-L-glutamate 5-phosphate. ATP + N-Acetyl-L-glutamate <=> ADP + N-Acetyl-L-glutamate 5-phosphate (R02649, EC 2.7.2.8). Catalysed by acetylglutamate kinase: argB (MUK71_06260).
  Uroporphyrinogen I <=> Coproporphyrinogen I. Uroporphyrinogen I <=> Coproporphyrinogen I + 4 CO2 (R04972, EC 4.1.1.37). Catalysed by uroporphyrinogen decarboxylase: hemE.
  Coproporphyrinogen III <=> Coproporphyrin III. Coproporphyrinogen III + 3 Oxygen <=> Coproporphyrin III + 3 Hydrogen peroxide (R04178, EC 1.3.3.15). Catalysed by protoporphyrinogen/coproporphyrinogen III oxidase: hemG.
  Heme O <=> Heme A. Heme O + H2O + 2 Acceptor <=> Heme A + 2 Reduced acceptor (R07412, EC 1.17.99.9). Catalysed by heme a synthase: MUK71_08545.
  3-Phospho-D-glycerate <=> 3-Phospho-D-glyceroyl phosphate. ATP + 3-Phospho-D-glycerate <=> ADP + 3-Phospho-D-glyceroyl phosphate (R01512, EC 2.7.2.3). Catalysed by phosphoglycerate kinase: MUK71_08495.
  3-Phospho-D-glycerate <=> 3-Phosphonooxypyruvate. 3-Phospho-D-glycerate + NAD+ <=> 3-Phosphonooxypyruvate + NADH + H+ (R01513, EC 1.1.1.95). Catalysed by D-3-phosphoglycerate dehydrogenase / 2-oxoglutarate reductase: serA (MUK71_10755).
  L-Serine <=> Pyruvate. L-Serine <=> Pyruvate + Ammonia (R00220, EC 4.3.1.19). Catalysed by threonine dehydratase: ilvA (MUK71_04805).
  L-Serine <=> O-Phospho-L-serine. O-Phospho-L-serine + H2O <=> L-Serine + Orthophosphate (R00582, EC 3.1.3.3). Catalysed by phosphoserine phosphatase: serB (MUK71_08650).
  O-Phospho-L-serine <=> 3-Phosphonooxypyruvate. O-Phospho-L-serine + 2-Oxoglutarate <=> 3-Phosphonooxypyruvate + L-Glutamate (R04173, EC 2.6.1.52). Catalysed by phosphoserine aminotransferase: serC (MUK71_02925).
  L-Cystathionine <=> L-Homocysteine. L-Cystathionine + H2O <=> L-Homocysteine + Ammonia + Pyruvate (R01286, EC 4.4.1.13). Catalysed by cysteine-S-conjugate beta-lyase: MUK71_12420.
  2-(2'-Methylthio)ethylmalic acid <=> 3-(2'-Methylthio)ethylmalic acid (R08620, EC 4.2.1.170). Catalysed by 3-isopropylmalate/(R)-2-methylmalate dehydratase large subunit: leuC.
  2-Oxo-5-methylthiopentanoic acid <=> Homomethionine. 2-Oxo-5-methylthiopentanoic acid + L-Amino acid <=> Homomethionine + 2-Oxo acid (R08622, EC 2.6.1.-). Catalysed by branched-chain amino acid aminotransferase: MUK71_10695.
  D-Glycerate <=> 2-Phospho-D-glycerate. D-Glycerate + ATP <=> 2-Phospho-D-glycerate + ADP (R08572, EC 2.7.1.165). Catalysed by glycerate 2-kinase: MUK71_00325, MUK71_14660.
  2-Phospho-D-glycerate <=> Phosphoenolpyruvate. 2-Phospho-D-glycerate <=> Phosphoenolpyruvate + H2O (R00658, EC 4.2.1.11). Catalysed by enolase 1/2/3: eno (MUK71_04720).
  2-Phospho-D-glycerate <=> 3-Phospho-D-glycerate (R01518, EC 5.4.2.11). Catalysed by 2,3-bisphosphoglycerate-dependent phosphoglycerate mutase: MUK71_02470.
  Ammonia <=> L-Glutamine. L-Glutamine + H2O <=> L-Glutamate + Ammonia (R00256, EC 3.5.1.2, 6.3.5.5). Catalysed by glutaminase: glsA (MUK71_04275), glsA (MUK71_08255); carbamoyl-phosphate synthase large subunit: carB; carbamoyl-phosphate synthase small subunit: carA; phosphoribosylformylglycinamidine synthase subunit PurQ / glutaminase: purQ (MUK71_01005).
  L-Proline <=> (S)-1-Pyrroline-5-carboxylate. L-Proline + NAD+ <=> (S)-1-Pyrroline-5-carboxylate + NADH + H+ (R01248, EC 1.5.1.2). Catalysed by pyrroline-5-carboxylate reductase: proC (MUK71_13735).
  L-Proline <=> (S)-1-Pyrroline-5-carboxylate. L-Proline + NADP+ <=> (S)-1-Pyrroline-5-carboxylate + NADPH + H+ (R01251, EC 1.5.1.2). Catalysed by pyrroline-5-carboxylate reductase: proC.
  L-Proline <=> (S)-1-Pyrroline-5-carboxylate. L-Proline + Quinone <=> (S)-1-Pyrroline-5-carboxylate + Hydroquinone (R01253, EC 1.5.5.2). Catalysed by RHH-type transcriptional regulator, proline utilization regulon repressor / proline dehydrogenase / delta 1-pyrroline-5-carboxylate dehydrogenase: MUK71_14525.
  ATP + Glycerol <=> ADP + sn-Glycerol 3-phosphate (R00847, EC 2.7.1.30). Catalysed by glycerol kinase: glpK (MUK71_09215).
  Links sn-Glycerol 3-phosphate and Glycerol. sn-Glycerol 3-phosphate + H2O <=> Glycerol + Orthophosphate (R00841, EC 3.1.3.21). Catalysed by glycerol-1-phosphatase: MUK71_06350.
  Links D-Glyceraldehyde and D-Glycerate. D-Glyceraldehyde + NAD+ + H2O <=> D-Glycerate + NADH + H+ (R01752, EC 1.2.1.3). Catalysed by aldehyde dehydrogenase (NAD+): MUK71_00340.
  ADP <=> ATP. ATP + NDP <=> ADP + Nucleoside triphosphate (R00331, EC 2.7.4.6). Catalysed by nucleoside-diphosphate kinase: ndk (MUK71_09960).
  N-Acetyl-L-glutamate 5-semialdehyde <=> N-Acetyl-L-glutamate 5-phosphate. N-Acetyl-L-glutamate 5-semialdehyde + Orthophosphate + NADP+ <=> N-Acetyl-L-glutamate 5-phosphate + NADPH + H+ (R03443, EC 1.2.1.38). Catalysed by N-acetyl-gamma-glutamyl-phosphate reductase: argC (MUK71_06250).
  D-Ribulose 5-phosphate <=> D-Xylulose 5-phosphate (R01529, EC 5.1.3.1). Catalysed by ribulose-phosphate 3-epimerase: rpe (MUK71_07470).
  2-Polyprenyl-6-methoxy-1,4-benzoquinone <=> 2-Polyprenyl-3-methyl-6-methoxy-1,4-benzoquinone. 2-Polyprenyl-6-methoxy-1,4-benzoquinone + S-Adenosyl-L-methionine <=> 2-Polyprenyl-3-methyl-6-methoxy-1,4-benzoquinone + S-Adenosyl-L-homocysteine (R08774). Catalysed by demethylmenaquinone methyltransferase / 2-methoxy-6-polyprenyl-1,4-benzoquinol methylase: MUK71_13315.
  D-Glyceraldehyde 3-phosphate <=> Glycerone phosphate (R01015, EC 5.3.1.1). Catalysed by triosephosphate isomerase (TIM): tpiA (MUK71_08500).
  D-Glyceraldehyde 3-phosphate <=> 3-Phospho-D-glyceroyl phosphate. D-Glyceraldehyde 3-phosphate + Orthophosphate + NAD+ <=> 3-Phospho-D-glyceroyl phosphate + NADH + H+ (R01061, EC 1.2.1.12). Catalysed by glyceraldehyde 3-phosphate dehydrogenase (phosphorylating): gap (MUK71_08490), MUK71_10170, gap (MUK71_15790).
  D-Glyceraldehyde 3-phosphate + D-Fructose 6-phosphate <=> D-Erythrose 4-phosphate + D-Xylulose 5-phosphate. D-Fructose 6-phosphate + D-Glyceraldehyde 3-phosphate <=> D-Erythrose 4-phosphate + D-Xylulose 5-phosphate (R01067, EC 2.2.1.1). Catalysed by transketolase: tkt (MUK71_08535).
  D-Glyceraldehyde 3-phosphate + Sedoheptulose 7-phosphate <=> D-Xylulose 5-phosphate + D-Ribose 5-phosphate. Sedoheptulose 7-phosphate + D-Glyceraldehyde 3-phosphate <=> D-Ribose 5-phosphate + D-Xylulose 5-phosphate (R01641, EC 2.2.1.1). Catalysed by transketolase: tkt.
  D-Glyceraldehyde 3-phosphate + Sedoheptulose 7-phosphate <=> D-Erythrose 4-phosphate + D-Fructose 6-phosphate. Sedoheptulose 7-phosphate + D-Glyceraldehyde 3-phosphate <=> D-Erythrose 4-phosphate + D-Fructose 6-phosphate (R08575, EC 2.2.1.2). Catalysed by transaldolase: tal (MUK71_08530).
  D-Fructose 6-phosphate <=> D-Fructose 1,6-bisphosphate. D-Fructose 1,6-bisphosphate + H2O <=> D-Fructose 6-phosphate + Orthophosphate (R00762, EC 3.1.3.11). Catalysed by fructose-1,6-bisphosphatase II: glpX (MUK71_04890).
  L-2-Aminoadipate <=> 2-Oxoadipate. L-2-Aminoadipate + 2-Oxoglutarate <=> 2-Oxoadipate + L-Glutamate (R01939, EC 2.6.1.39). Catalysed by 2-aminoadipate transaminase: MUK71_15535.
  2-Oxoadipate <=> Glutaryl-CoA. 2-Oxoadipate + CoA + NAD+ <=> Glutaryl-CoA + CO2 + NADH + H+ (R01933, EC 1.2.1.-). Catalysed by dihydrolipoyl dehydrogenase: lpdA.
  Glutaryl-CoA <=> Crotonoyl-CoA. Glutaryl-CoA + Electron-transferring flavoprotein <=> Crotonoyl-CoA + Reduced electron-transferring flavoprotein + CO2 (R02488, EC 1.3.8.6). Catalysed by glutaryl-CoA dehydrogenase: MUK71_01825, MUK71_03850, MUK71_04025, MUK71_05700, MUK71_07990, MUK71_15845.
  Indole <=> L-Tryptophan. L-Serine + Indole <=> L-Tryptophan + H2O (R00674, EC 4.2.1.20). Catalysed by tryptophan synthase alpha chain: trpA; tryptophan synthase beta chain: trpB.
  Propanoyl-CoA <=> (S)-Methylmalonyl-CoA. ATP + Propanoyl-CoA + HCO3- <=> ADP + Orthophosphate + (S)-Methylmalonyl-CoA (R01859, EC 6.4.1.3). Catalysed by acetyl-CoA/propionyl-CoA/long-chain acyl-CoA carboxylase, biotin carboxylase, biotin carboxyl carrier protein: MUK71_05345.
  D-Glucose 1-phosphate <=> alpha-D-Glucose 6-phosphate (R00959, EC 5.4.2.2). Catalysed by phosphoglucomutase: pgm (MUK71_00355).
  alpha-D-Glucose 6-phosphate <=> beta-D-Glucose 6-phosphate (R02739, EC 5.3.1.9). Catalysed by glucose-6-phosphate isomerase: MUK71_08525.
  beta-D-Glucose 6-phosphate <=> D-Glucono-1,5-lactone 6-phosphate. beta-D-Glucose 6-phosphate + NADP+ <=> D-Glucono-1,5-lactone 6-phosphate + NADPH + H+ (R02736, EC 1.1.1.363, 1.1.1.49). Catalysed by glucose-6-phosphate 1-dehydrogenase: zwf (MUK71_08520), MUK71_10400.
  D-Glucono-1,5-lactone 6-phosphate <=> 6-Phospho-D-gluconate. D-Glucono-1,5-lactone 6-phosphate + H2O <=> 6-Phospho-D-gluconate (R02035, EC 3.1.1.31). Catalysed by 6-phosphogluconolactonase: pgl (MUK71_08510).
  6-Phospho-D-gluconate <=> D-Ribulose 5-phosphate. 6-Phospho-D-gluconate + NADP+ <=> D-Ribulose 5-phosphate + CO2 + NADPH + H+ (R01528, EC 1.1.1.44). Catalysed by 6-phosphogluconate dehydrogenase: gnd (MUK71_00015), gndA (MUK71_10220).
  6-Phospho-D-gluconate <=> D-Ribulose 5-phosphate. 6-Phospho-D-gluconate + NAD+ <=> D-Ribulose 5-phosphate + CO2 + NADH + H+ (R10221, EC 1.1.1.343). Catalysed by 6-phosphogluconate dehydrogenase: gnd, gndA.
  beta-D-Glucose 6-phosphate <=> D-Glucono-1,5-lactone 6-phosphate. beta-D-Glucose 6-phosphate + NAD+ <=> D-Glucono-1,5-lactone 6-phosphate + NADH + H+ (R10907, EC 1.1.1.363). Catalysed by glucose-6-phosphate 1-dehydrogenase: zwf, MUK71_10400.
  alpha-D-Glucose 6-phosphate <=> beta-D-Fructose 6-phosphate (R02740, EC 5.3.1.9). Catalysed by glucose-6-phosphate isomerase: MUK71_08525.
  alpha-D-Glucose 6-phosphate <=> D-Fructose 6-phosphate (R13199, EC 5.3.1.9). Catalysed by glucose-6-phosphate isomerase: MUK71_08525.
  D-Glucose 1-phosphate <=> D-Glucose 6-phosphate (R08639, EC 5.4.2.2). Catalysed by phosphoglucomutase: pgm.
  D-Glucose 6-phosphate <=> D-Glucose. ATP + D-Glucose <=> ADP + D-Glucose 6-phosphate (R00299, EC 2.7.1.2). Catalysed by glucokinase: MUK71_03005, MUK71_06535.
  D-Glucono-1,5-lactone <=> D-Gluconic acid. D-Glucono-1,5-lactone + H2O <=> D-Gluconic acid (R01519, EC 3.1.1.17). Catalysed by gluconolactonase: MUK71_14645.
  D-Gluconic acid <=> 6-Phospho-D-gluconate. ATP + D-Gluconic acid <=> ADP + 6-Phospho-D-gluconate (R01737, EC 2.7.1.12). Catalysed by gluconokinase: MUK71_03230.
  D-Glucose 6-phosphate <=> D-Fructose 6-phosphate (R00771, EC 5.3.1.9). Catalysed by glucose-6-phosphate isomerase: MUK71_08525.
  D-Glucose 6-phosphate <=> 1D-myo-Inositol 3-phosphate (R07324, EC 5.5.1.4). Catalysed by myo-inositol-1-phosphate synthase: MUK71_16085.
  1D-myo-Inositol 3-phosphate <=> myo-Inositol. 1D-myo-Inositol 3-phosphate + H2O <=> myo-Inositol + Orthophosphate (R01187, EC 3.1.3.25). Catalysed by myo-inositol-1(or 4)-monophosphatase: MUK71_05420.
  Starch <=> D-Glucose 1-phosphate. Starch + Orthophosphate <=> Amylose + D-Glucose 1-phosphate (R02111, EC 2.4.1.1). Catalysed by glycogen phosphorylase: glgP (MUK71_02525); 4-alpha-glucanotransferase: malQ (MUK71_14500).
  Starch <=> Maltose + Dextrin. Starch <=> Dextrin + Maltose (R02112, EC 3.2.1.1). Catalysed by maltose alpha-D-glucosyltransferase / alpha-amylase: treS (MUK71_02535).
  Maltodextrin <=> Maltose. Maltodextrin + H2O <=> Maltose (R11262, EC 3.2.1.1). Catalysed by maltose alpha-D-glucosyltransferase / alpha-amylase: treS.
  Succinate <=> Succinyl-CoA. ATP + Succinate + CoA <=> ADP + Orthophosphate + Succinyl-CoA (R00405, EC 6.2.1.5). Catalysed by succinyl-CoA synthetase alpha subunit: sucD (MUK71_03065); succinyl-CoA synthetase beta subunit: sucC (MUK71_03060).
  Succinate <=> Fumarate. Quinone + Succinate <=> Hydroquinone + Fumarate (R02164, EC 1.3.5.1). Catalysed by succinate dehydrogenase flavoprotein subunit: sdhA (MUK71_04650); succinate dehydrogenase iron-sulfur subunit: MUK71_04645; succinate dehydrogenase cytochrome b subunit: sdhC (MUK71_04660); succinate dehydrogenase membrane anchor subunit: MUK71_04655.
  Succinate <=> Succinyl-CoA. Succinyl-CoA + Acetate <=> Acetyl-CoA + Succinate (R10343, EC 2.8.3.18). Catalysed by succinyl-CoA:acetate CoA-transferase: MUK71_02755.
  L-Threonine <=> 2-Oxobutanoate. L-Threonine <=> 2-Oxobutanoate + Ammonia (R00996, EC 4.3.1.19). Catalysed by threonine dehydratase: ilvA.
  Aminofructose 6-phosphate <=> Iminoerythrose 4-phosphate. Aminofructose 6-phosphate + D-Ribose 5-phosphate <=> Iminoerythrose 4-phosphate + Sedoheptulose 7-phosphate (R06590, EC 2.2.1.1). Catalysed by transketolase: tkt.
  AMP <=> ADP. ATP + AMP <=> 2 ADP (R00127, EC 2.7.4.3). Catalysed by adenylate kinase: MUK71_12620.
  IMP <=> 1-(5'-Phosphoribosyl)-5-formamido-4-imidazolecarboxamide. IMP + H2O <=> 1-(5'-Phosphoribosyl)-5-formamido-4-imidazolecarboxamide (R01127, EC 3.5.4.10). Catalysed by phosphoribosylaminoimidazolecarboxamide formyltransferase / IMP cyclohydrolase: purH (MUK71_04500).
  IMP <=> Xanthosine 5'-phosphate. IMP + NAD+ + H2O <=> Xanthosine 5'-phosphate + NADH + H+ (R01130, EC 1.1.1.205). Catalysed by IMP dehydrogenase: MUK71_12370, guaB (MUK71_12375).
  Xanthosine 5'-phosphate <=> Xanthine. Xanthosine 5'-phosphate + Diphosphate <=> Xanthine + 5-Phospho-alpha-D-ribose 1-diphosphate (R02142, EC 2.4.2.8). Catalysed by hypoxanthine phosphoribosyltransferase: hpt (MUK71_00455).
  L-Asparagine <=> L-Aspartate. L-Asparagine + H2O <=> L-Aspartate + Ammonia (R00485, EC 3.5.1.1). Catalysed by L-asparaginase: MUK71_03755.
  (S)-Lactate <=> Pyruvate. (S)-Lactate + NAD+ <=> Pyruvate + NADH + H+ (R00703, EC 1.1.1.27). Catalysed by L-lactate dehydrogenase: MUK71_04235.
  Ethanol <=> Acetaldehyde. Ethanol + NADP+ <=> Acetaldehyde + NADPH + H+ (R00746, EC 1.1.1.2). Catalysed by alcohol dehydrogenase (NADP+): MUK71_07605.
  Ethanol <=> Acetaldehyde. Ethanol + NAD+ <=> Acetaldehyde + NADH + H+ (R00754, EC 1.1.1.1). Catalysed by alcohol dehydrogenase, propanol-preferring: MUK71_02125, MUK71_14390.
  5-Phosphoribosylamine <=> 5-Phospho-alpha-D-ribose 1-diphosphate. 5-Phosphoribosylamine + Diphosphate + L-Glutamate <=> L-Glutamine + 5-Phospho-alpha-D-ribose 1-diphosphate + H2O (R01072, EC 2.4.2.14). Catalysed by amidophosphoribosyltransferase: purF (MUK71_13945).
  L-Leucine <=> 4-Methyl-2-oxopentanoate. L-Leucine + 2-Oxoglutarate <=> 4-Methyl-2-oxopentanoate + L-Glutamate (R01090, EC 2.6.1.42). Catalysed by branched-chain amino acid aminotransferase: MUK71_10695.
  Butanoyl-CoA <=> Crotonoyl-CoA. Butanoyl-CoA + FAD <=> FADH2 + Crotonoyl-CoA (R01175, EC 1.3.3.6). Catalysed by acyl-CoA oxidase: MUK71_08720.
  beta-D-Glucose <=> beta-D-Glucose 6-phosphate. ATP + beta-D-Glucose <=> ADP + beta-D-Glucose 6-phosphate (R01600, EC 2.7.1.2). Catalysed by glucokinase: MUK71_03005, MUK71_06535.
  beta-D-Glucose <=> beta-D-Glucose 6-phosphate. Polyphosphate + beta-D-Glucose <=> Polyphosphate + beta-D-Glucose 6-phosphate (R02187, EC 2.7.1.63). Catalysed by polyphosphate glucokinase: MUK71_06710.
  alpha-D-Glucose <=> alpha-D-Glucose 6-phosphate. ATP + alpha-D-Glucose <=> ADP + alpha-D-Glucose 6-phosphate (R01786, EC 2.7.1.2). Catalysed by glucokinase: MUK71_03005, MUK71_06535.
  alpha-D-Glucose <=> alpha-D-Glucose 6-phosphate. Polyphosphate + alpha-D-Glucose <=> Polyphosphate + alpha-D-Glucose 6-phosphate (R02189, EC 2.7.1.63). Catalysed by polyphosphate glucokinase: MUK71_06710.
  N-Acetylornithine <=> N-Acetyl-L-glutamate 5-semialdehyde. N-Acetylornithine + 2-Oxoglutarate <=> N-Acetyl-L-glutamate 5-semialdehyde + L-Glutamate (R02283, EC 2.6.1.11). Catalysed by acetylornithine/N-succinyldiaminopimelate aminotransferase: MUK71_06265.
  Prunasin <=> Mandelonitrile. Prunasin + H2O <=> Mandelonitrile + D-Glucose (R02558, EC 3.2.1.21). Catalysed by beta-glucosidase: MUK71_13490.
  Prunasin <=> Amygdalin. Prunasin + D-Glucose <=> Amygdalin + H2O (R02985, EC 3.2.1.21). Catalysed by beta-glucosidase: MUK71_13490.
  Links (S)-2-Methylbutanoyl-CoA and CoA. (S)-2-Methylbutanoyl-CoA + Enzyme N6-(dihydrolipoyl)lysine <=> CoA + [Dihydrolipoyllysine-residue (2-methylpropanoyl)transferase] S-(2-methylbutanoyl)dihydrolipoyllysine (R03174, EC 2.3.1.168). Catalysed by 2-oxoisovalerate dehydrogenase E2 component (dihydrolipoyl transacylase): MUK71_05805, MUK71_13385.
  5-Phosphoribosylamine <=> 5'-Phosphoribosylglycinamide. ATP + 5-Phosphoribosylamine + Glycine <=> ADP + Orthophosphate + 5'-Phosphoribosylglycinamide (R04144, EC 6.3.4.13). Catalysed by phosphoribosylamine---glycine ligase: purD (MUK71_13925).
  5'-Phosphoribosylglycinamide <=> 5'-Phosphoribosyl-N-formylglycinamide. 10-Formyltetrahydrofolate + 5'-Phosphoribosylglycinamide <=> Tetrahydrofolate + 5'-Phosphoribosyl-N-formylglycinamide (R04325, EC 2.1.2.2). Catalysed by phosphoribosylglycinamide formyltransferase 1: purN (MUK71_04485).
  5'-Phosphoribosyl-N-formylglycinamide <=> 2-(Formamido)-N1-(5'-phosphoribosyl)acetamidine. ATP + 5'-Phosphoribosyl-N-formylglycinamide + L-Glutamine + H2O <=> ADP + Orthophosphate + 2-(Formamido)-N1-(5'-phosphoribosyl)acetamidine + L-Glutamate (R04463, EC 6.3.5.3). Catalysed by phosphoribosylformylglycinamidine synthase subunit PurS: purS (MUK71_01010); phosphoribosylformylglycinamidine synthase subunit PurQ / glutaminase: purQ; phosphoribosylformylglycinamidine synthase subunit PurL: purL (MUK71_01000).
  2-(Formamido)-N1-(5'-phosphoribosyl)acetamidine <=> Aminoimidazole ribotide. ATP + 2-(Formamido)-N1-(5'-phosphoribosyl)acetamidine <=> ADP + Orthophosphate + Aminoimidazole ribotide (R04208, EC 6.3.3.1). Catalysed by phosphoribosylformylglycinamidine cyclo-ligase: purM (MUK71_13950).
  5-Carboxyamino-1-(5-phospho-D-ribosyl)imidazole <=> 1-(5-Phospho-D-ribosyl)-5-amino-4-imidazolecarboxylate (R07405, EC 5.4.99.18). Catalysed by 5-(carboxyamino)imidazole ribonucleotide mutase: purE (MUK71_04915).
  1-(5'-Phosphoribosyl)-5-amino-4-(N-succinocarboxamide)-imidazole <=> 1-(5'-Phosphoribosyl)-5-amino-4-imidazolecarboxamide. 1-(5'-Phosphoribosyl)-5-amino-4-(N-succinocarboxamide)-imidazole <=> Fumarate + 1-(5'-Phosphoribosyl)-5-amino-4-imidazolecarboxamide (R04559, EC 4.3.2.2). Catalysed by adenylosuccinate lyase: purB (MUK71_15575).
  1-(5'-Phosphoribosyl)-5-amino-4-imidazolecarboxamide <=> 1-(5'-Phosphoribosyl)-5-formamido-4-imidazolecarboxamide. 10-Formyltetrahydrofolate + 1-(5'-Phosphoribosyl)-5-amino-4-imidazolecarboxamide <=> Tetrahydrofolate + 1-(5'-Phosphoribosyl)-5-formamido-4-imidazolecarboxamide (R04560, EC 2.1.2.3). Catalysed by phosphoribosylaminoimidazolecarboxamide formyltransferase / IMP cyclohydrolase: purH.
  2-Octaprenyl-6-methoxy-1,4-benzoquinone <=> 2-Octaprenyl-3-methyl-6-methoxy-1,4-benzoquinone. 2-Octaprenyl-6-methoxy-1,4-benzoquinone + S-Adenosyl-L-methionine <=> 2-Octaprenyl-3-methyl-6-methoxy-1,4-benzoquinone + S-Adenosyl-L-homocysteine (R04990). Catalysed by demethylmenaquinone methyltransferase / 2-methoxy-6-polyprenyl-1,4-benzoquinol methylase: MUK71_13315.
  Very-long-chain acyl-CoA <=> Very-long-chain alpha-carboxyacyl-CoA. ATP + Very-long-chain acyl-CoA + HCO3- <=> ADP + Orthophosphate + Very-long-chain alpha-carboxyacyl-CoA (R13256, EC 6.4.1.-). Catalysed by acetyl-CoA/propionyl-CoA/long-chain acyl-CoA carboxylase, biotin carboxylase, biotin carboxyl carrier protein: MUK71_05345.
  UDP-glucose <=> D-Glucose 1-phosphate. UTP + D-Glucose 1-phosphate <=> Diphosphate + UDP-glucose (R00289, EC 2.7.7.9). Catalysed by UTP--glucose-1-phosphate uridylyltransferase: galU (MUK71_12315).
  Sucrose <=> D-Fructose. Sucrose + H2O <=> D-Fructose + D-Glucose (R00801, EC 3.2.1.20). Catalysed by alpha-glucosidase: MUK71_02590, MUK71_04345, MUK71_08955.
  alpha,alpha'-Trehalose 6-phosphate <=> alpha,alpha-Trehalose. alpha,alpha'-Trehalose 6-phosphate + H2O <=> alpha,alpha-Trehalose + Orthophosphate (R02778, EC 3.1.3.12). Catalysed by trehalose 6-phosphate phosphatase: otsB (MUK71_02610).
  (S)-3-Methyl-2-oxopentanoic acid + Enzyme N6-(lipoyl)lysine <=> [Dihydrolipoyllysine-residue (2-methylpropanoyl)transferase] S-(2-methylbutanoyl)dihydrolipoyllysine + CO2 (R04225, EC 1.2.4.4). Catalysed by 2-oxoisovalerate dehydrogenase E1 component subunit beta: MUK71_05800.
  Enzyme N6-(dihydrolipoyl)lysine + NAD+ <=> Enzyme N6-(lipoyl)lysine + NADH + H+ (R07618, EC 1.8.1.4). Catalysed by dihydrolipoyl dehydrogenase: lpdA.

The pathway described above: Biosynthesis of secondary metabolites - Arthrobacter zhangbolii
KEGG pathway azh01110

## Modules complete in this genome
  Valine/isoleucine biosynthesis, pyruvate => valine / 2-oxobutanoate => isoleucine (M00019)
  Cysteine biosynthesis, serine => cysteine (M00021)
  Shikimate pathway, phosphoenolpyruvate + erythrose-4P => chorismate (M00022)
  C10-C20 isoprenoid biosynthesis, bacteria (M00364)
  C10-C20 isoprenoid biosynthesis, archaea (M00365)
  Histidine biosynthesis, PRPP => histidine (M00026)
  C5 isoprenoid biosynthesis, non-mevalonate pathway (M00096)
  Leucine biosynthesis, 2-oxoisovalerate => 2-oxoisocaproate (M00432)
  dTDP-L-Rha biosynthesis, Glc-1P => dTDP-L-Rha (M00793)
